One subsystem of Path2Models BMID000000142779, a genome-scale metabolic model of Helicobacter pylori (strain F57): 29 reactions and 22 genes.
The model assigns no subsystems; reactions are grouped by the KEGG pathway of their KEGG reaction, so a group may be only a fragment of its pathway. Arrows are two-way because the pipeline did not curate directions.

reaction | equation | compartment | EC | gene rule | PMID
D-fructose-1,6-bisphosphate D-glyceraldehyde-3-phosphate-lyase (glycerone-phosphate-forming) | D-fructofuranose 1,6-bisphosphate(4-) <-> D-glyceraldehyde 3-phosphate + glycerone phosphate | intracellular | 4.1.2.13 | HPF57_0195 | -
D-glyceraldehyde-3-phosphate:NAD+ oxidoreductase (phosphorylating) | H(+) + NADH(2-) + 3-phosphonato-D-glyceroyl phosphate(4-) <-> D-glyceraldehyde 3-phosphate + NAD(+) + phosphate | intracellular | 1.2.1.12, 1.2.1.13, 1.2.1.59 | HPF57_0056 or HPF57_0930 | -
D-glyceraldehyde-3-phosphate aldose-ketose-isomerase | glycerone phosphate <-> D-glyceraldehyde 3-phosphate | intracellular | 5.3.1.1 | HPF57_0212 | -
D-glyceraldehyde-3-phosphate:NADP+ oxidoreductase (phosphorylating) | H(+) + 3-phosphonato-D-glyceroyl phosphate(4-) + NADPH <-> NADP(+) + D-glyceraldehyde 3-phosphate + phosphate | intracellular | 1.2.1.13, 1.2.1.59 | HPF57_0056 or HPF57_0930 | -
enzyme N6-(dihydrolipoyl)lysine:NAD+ oxidoreductase | H(+) + NADH(2-) + Enzyme N6-(lipoyl)lysine <-> dihydrolipoylprotein + NAD(+) | intracellular | 1.8.1.4 | HPF57_0614 or HPF57_0615 or HPF57_0616 or HPF57_0617 or HPF57_1071 or HPF57_1072 or HPF57_1073 or HPF57_1074 | -
acetyl-CoA:enzyme N6-(dihydrolipoyl)lysine S-acetyltransferase | dihydrolipoylprotein + acetyl-CoA(4-) <-> CoA + [Dihydrolipoyllysine-residue acetyltransferase] S-acetyldihydrolipoyllysine | intracellular | 2.3.1.12 | HPF57_1071 or HPF57_1072 or HPF57_1073 or HPF57_1074 | -
R03270 | H(+) + [Dihydrolipoyllysine-residue acetyltransferase] S-acetyldihydrolipoyllysine + Thiamine diphosphate <-> 2-Hydroxyethyl-ThPP + Enzyme N6-(lipoyl)lysine | intracellular | 1.2.4.1 | HPF57_1071 or HPF57_1072 or HPF57_1073 or HPF57_1074 | -
pyruvate:thiamin diphosphate acetaldehydetransferase (decarboxylating) | H(+) + H(+) + pyruvate + Thiamine diphosphate <-> CO(2) + 2-Hydroxyethyl-ThPP | intracellular | 1.2.4.1, 2.2.1.6, 4.1.1.1 | HPF57_1071 or HPF57_1072 or HPF57_1073 or HPF57_1074 | -
pyruvate:ferredoxin 2-oxidoreductase (CoA-acetylating) | H(+) + CO(2) + reduced ferredoxin + acetyl-CoA(4-) <-> CoA + oxidized ferredoxin + pyruvate | intracellular | 1.2.7.-, 1.2.7.1 | HPF57_1071 or HPF57_1072 or HPF57_1073 or HPF57_1074 | -
ATP:pyruvate 2-O-phosphotransferase | pyruvate + ATP <-> H(+) + ADP + phosphoenolpyruvate | intracellular | 2.7.1.40 | HPF57_0216 or HPF57_0117 | -
2-phospho-D-glycerate hydro-lyase (phosphoenolpyruvate-forming) | H2O + phosphoenolpyruvate <-> 2-phospho-D-glycerate | intracellular | 4.2.1.11 | HPF57_0174 | -
2-Phospho-D-glycerate 2,3-phosphomutase | 3-phospho-D-glycerate <-> 2-phospho-D-glycerate | intracellular | 5.4.2.1, 5.4.2.4 | HPF57_0983 | -
D-Fructose-1,6-bisphosphate 1-phosphohydrolase | H2O + D-fructofuranose 1,6-bisphosphate(4-) <-> beta-D-fructofuranose 6-phosphate(2-) + phosphate | intracellular | 3.1.3.11 | HPF57_1465 | -
alpha-D-Glucose 6-phosphate ketol-isomerase | beta-D-fructofuranose 6-phosphate(2-) <-> alpha-D-glucose 6-phosphate(2-) | intracellular | 5.3.1.9 | HPF57_1128 | -
alpha-D-Glucose 1-phosphate 1,6-phosphomutase | alpha-D-glucose 6-phosphate(2-) <-> alpha-D-glucose 1-phosphate(2-) | intracellular | 5.4.2.10, 5.4.2.2, 5.4.2.5, 5.4.2.6, 5.4.2.8 | HPF57_1234 | -
alpha-D-Glucose 6-phosphate ketol-isomerase | alpha-D-glucose 6-phosphate(2-) <-> beta-D-glucose 6-phosphate(2-) | intracellular | 5.1.3.15, 5.3.1.9 | HPF57_1128 | -
D-glucose-6-phosphate aldose-ketose-isomerase | beta-D-fructofuranose 6-phosphate(2-) <-> beta-D-glucose 6-phosphate(2-) | intracellular | 5.3.1.9 | HPF57_1128 | -
ATP:beta-D-glucose 6-phosphotransferase | H(+) + beta-D-glucose 6-phosphate(2-) + ADP <-> beta-D-glucose + ATP | intracellular | 2.7.1.1, 2.7.1.2 | HPF57_1065 | -
Polyphosphate:D-glucose 6-phosphotransferase | beta-D-glucose + an oligophosphate <-> an oligophosphate + beta-D-glucose 6-phosphate(2-) | intracellular | 2.7.1.63 | HPF57_1065 | -
Polyphosphate:D-glucose 6-phosphotransferase | an oligophosphate + alpha-D-glucose <-> an oligophosphate + alpha-D-glucose 6-phosphate(2-) | intracellular | 2.7.1.63 | HPF57_1065 | -
ATP:alpha-D-glucose 6-phosphotransferase | H(+) + alpha-D-glucose 6-phosphate(2-) + ADP <-> ATP + alpha-D-glucose | intracellular | 2.7.1.1, 2.7.1.2 | HPF57_1065 | -
alpha-D-Glucose 6-phosphate phosphohydrolase | H2O + alpha-D-glucose 6-phosphate(2-) <-> phosphate + alpha-D-glucose | intracellular | 3.1.3.9 | HPF57_1065 | -
ADP:D-glucose 6-phosphotransferase | H(+) + AMP + alpha-D-glucose 6-phosphate(2-) <-> ADP + alpha-D-glucose | intracellular | 2.7.1.147 | HPF57_1065 | -
ADP:D-glucose 6-phosphotransferase | H(+) + AMP + beta-D-glucose 6-phosphate(2-) <-> beta-D-glucose + ADP | intracellular | 2.7.1.147 | HPF57_1065 | -
ATP:D-fructose-6-phosphate 1-phosphotransferase | H(+) + D-fructofuranose 1,6-bisphosphate(4-) + ADP <-> ATP + beta-D-fructofuranose 6-phosphate(2-) | intracellular | 2.7.1.11 | HPF57_1465 | -
ADP:D-fructose-6-phosphate 1-phosphotransferase | H(+) + AMP + D-fructofuranose 1,6-bisphosphate(4-) <-> ADP + beta-D-fructofuranose 6-phosphate(2-) | intracellular | 2.7.1.146 | HPF57_1465 | -
ATP:3-phospho-D-glycerate 1-phosphotransferase | 3-phosphonato-D-glyceroyl phosphate(4-) + ADP <-> 3-phospho-D-glycerate + ATP | intracellular | 2.7.2.3 | HPF57_0057 | -
Acetate:CoA ligase (AMP-forming) | diphosphate(3-) + AMP + acetyl-CoA(4-) <-> CoA + acetate + ATP | intracellular | 6.2.1.1 | HPF57_0454 | -
Acetate:CoA ligase (ADP-forming) | CoA + acetate + ATP <-> acetyl-CoA(4-) + ADP + phosphate | intracellular | 6.2.1.13 | HPF57_0454 | -

Genes: HPF57_0195, HPF57_0174, HPF57_0983, HPF57_0056, HPF57_0930, HPF57_0212, HPF57_1465, HPF57_1128, HPF57_1234, HPF57_1065, HPF57_0057, HPF57_1071, HPF57_1072, HPF57_1073, HPF57_1074, HPF57_0454, HPF57_0216, HPF57_0117, HPF57_0614, HPF57_0615, HPF57_0616, HPF57_0617

Subsystem: Glycolysis / Gluconeogenesis